The Consensus Genome-Scale Metabolic Model of Yeast (SystemsBioinformatics/pub-data): Glycine, serine and threonine metabolism
Organism: Saccharomyces cerevisiae S288C
47 reactions and 36 genes.

1. 4-hydroxy-L-threonine synthase (4HTHRS), EC 4.2.3.1
   4-(phosphonooxy)-L-threonine + H2O => 4-hydroxy-L-threonine + phosphate  (cytoplasm)
   Genes: THR4

2. alanine glyoxylate aminotransferase (AGTi), EC 2.6.1.44
   glyoxylate + L-alanine => L-glycine + pyruvate  (cytoplasm)
   Genes: AGX1

3. glycine hydroxymethyltransferase (GHMT2r), EC 2.1.2.1
   L-serine + THF <=> 5,10-methylenetetrahydrofolate + H2O + L-glycine  (cytoplasm)
   Genes: SHM2
   Note: NOTES: alternative MetaNetX ID MNXR124474 (PR #220)

4. aspartate kinase (ASPK), EC 2.7.2.4
   ATP + L-aspartate => 4-phospho-L-aspartate + ADP  (cytoplasm)
   Genes: HOM3

5. aspartate-semialdehyde dehydrogenase (ASAD), EC 1.2.1.11
   4-phospho-L-aspartate + H+ + NADPH => L-aspartate 4-semialdehyde + NADP(+) + phosphate  (cytoplasm)
   Genes: HOM2

6. homoserine dehydrogenase (NADH) (HSDxi), EC 1.1.1.3
   H+ + L-aspartate 4-semialdehyde + NADH => L-homoserine + NAD  (cytoplasm)
   Genes: HOM6

7. homoserine kinase (HSK), EC 2.7.1.39
   ATP + L-homoserine => ADP + H+ + O-phospho-L-homoserine  (cytoplasm)
   Genes: THR1

8. threonine synthase (THRS), EC 4.2.3.1
   H2O + O-phospho-L-homoserine => L-threonine + phosphate  (cytoplasm)
   Genes: THR4

9. L-threonine deaminase (THRD_L), EC 4.3.1.17, 4.3.1.19
   L-threonine => 2-oxobutanoate + ammonium  (cytoplasm)
   Genes: CHA1

10. threonine aldolase (THRA), EC 4.1.2.48
   L-threonine => acetaldehyde + L-glycine  (cytoplasm)
   Genes: GLY1

11. homoserine dehydrogenase (NADP) (HSDy), EC 1.1.1.3
   H+ + L-aspartate 4-semialdehyde + NADPH => L-homoserine + NADP(+)  (cytoplasm)
   Genes: HOM6

12. L-allo-threonine dehydrogenase (ATHRDHr), EC 1.1.1.381
   L-allothreonine + NADP(+) <=> H+ + L-2-amino-3-oxobutanoate + NADPH  (cytoplasm)
   Genes: ORA1

13. L-serine dehydrogenase (LSERDHr), EC 1.1.1.381
   L-serine + NADP(+) => H+ + L-alpha-formylglycine + NADPH  (cytoplasm)
   Genes: ORA1

14. diphosphoglyceromutase (DPGM), EC 5.4.2.11
   1,3-bisphospho-D-glycerate <=> 2,3-bisphospho-D-glyceric acid + H+  (cytoplasm)
   Genes: GPM1

15. glycine hydroxymethyltransferase (GHMT2rm), EC 2.1.2.1
   L-serine + THF <=> 5,10-methylenetetrahydrofolate + H2O + L-glycine  (mitochondrion)
   Genes: SHM1
   Note: NOTES: alternative MetaNetX ID MNXR124474 (PR #220)

16. 5-aminolevulinate synthase (ALASm), EC 2.3.1.37
   H+ + L-glycine + succinyl-CoA => 5-aminolevulinate + CO2 + CoA  (mitochondrion)
   Genes: HEM1

17. glycine cleavage system (GLYCLm), EC 1.4.4.2, 1.8.1.4, 2.1.2.10
   L-glycine + NAD + THF => 5,10-methylenetetrahydrofolate + ammonium + CO2 + NADH  (mitochondrion)
   Genes: GCV3 and GCV1 and LPD1 and GCV2

18. glycine-cleavage complex (lipoamide) (GCC2am), EC 1.4.4.2, 1.8.1.4, 2.1.2.10
   H+ + L-glycine + lipoamide => CO2 + S(8)-aminomethyldihydrolipoamide  (mitochondrion)
   Genes: GCV3 and GCV1 and LPD1 and GCV2

19. glycine-cleavage system (lipoamide) (GCC2bim), EC 1.4.4.2, 1.8.1.4, 2.1.2.10
   S(8)-aminomethyldihydrolipoamide + THF => 5,10-methylenetetrahydrofolate + ammonium + dihydrolipoamide  (mitochondrion)
   Genes: GCV3 and GCV1 and LPD1 and GCV2

20. glycine-cleavage complex (lipoamide) (GCC2cm), EC 1.2.4.2, 1.4.4.2, 1.8.1.4, 2.1.2.10, 2.3.1.61
   dihydrolipoamide + NAD => H+ + lipoamide + NADH  (mitochondrion)
   Genes: (GCV3 and GCV1 and LPD1 and GCV2) or (KGD2 and LPD1 and KGD1)

21. oxoglutarate dehydrogenase (lipoamide) (AKGDam), EC 1.2.4.2, 1.8.1.4, 2.3.1.61
   2-oxoglutarate + H+ + lipoamide => CO2 + S(8)-succinyldihydrolipoamide  (mitochondrion)
   Genes: KGD2 and LPD1 and KGD1

22. oxoglutarate dehydrogenase (dihydrolipoamide S-succinyltransferase) (AKGDbm), EC 1.2.4.2, 1.8.1.4, 2.3.1.61
   CoA + S(8)-succinyldihydrolipoamide => dihydrolipoamide + succinyl-CoA  (mitochondrion)
   Genes: KGD2 and LPD1 and KGD1

23. glycine-cleavage complex (lipoylprotein) (GCCam), EC 1.4.4.2, 1.8.1.4, 2.1.2.10
   L-glycine + lipoylprotein => CO2 + S(8)-aminomethyldihydrolipoylprotein  (mitochondrion)
   Genes: GCV3 and GCV1 and LPD1 and GCV2
   Note: NOTES: model.S(606,395) curated (PR #222)

24. glycine-cleavage complex (lipoylprotein) (GCCbim), EC 1.4.4.2, 1.8.1.4, 2.1.2.10
   H+ + S(8)-aminomethyldihydrolipoylprotein + THF => 5,10-methylenetetrahydrofolate + ammonium + dihydrolipoylprotein  (mitochondrion)
   Genes: GCV3 and GCV1 and LPD1 and GCV2
   Note: NOTES: MetaNetX ID curated (PR #220) | KEGG ID curated (PR #220) | model.S(606,396) curated (PR #222)

25. glycine-cleavage complex (lipoylprotein) (GCCcm), EC 1.4.4.2, 1.8.1.4, 2.1.2.10
   dihydrolipoylprotein + NAD => H+ + lipoylprotein + NADH  (mitochondrion)
   Genes: GCV3 and GCV1 and LPD1 and GCV2

26. L-allo-threonine aldolase (THRA2), EC 4.1.2.48
   L-allothreonine => acetaldehyde + L-glycine  (cytoplasm)
   Genes: GLY1

27. L-threonine deaminase (THRD_Lm), EC 4.3.1.19
   L-threonine => 2-oxobutanoate + ammonium  (mitochondrion)
   Genes: ILV1

28. phosphoglycerate dehydrogenase (PGCD), EC 1.1.1.399, 1.1.1.95
   3-phosphonato-D-glycerate(3-) + NAD => 3-phospho-hydroxypyruvate + H+ + NADH  (cytoplasm)
   Genes: SER3 or SER33

29. phosphoserine transaminase (PSERT), EC 2.6.1.52
   3-phospho-hydroxypyruvate + L-glutamate => 2-oxoglutarate + 3-phospho-serine  (cytoplasm)
   Genes: SER1

30. phosphoserine phosphatase (L-serine) (PSP_L), EC 3.1.3.3
   3-phospho-serine + H2O => L-serine + phosphate  (cytoplasm)
   Genes: SER2

31. cystathionine beta-synthase (CYSTS), EC 4.2.1.22
   L-homocysteine + L-serine => H2O + L-cystathionine  (cytoplasm)
   Genes: CYS4

32. cystathionine g-lyase (CYSTGL), EC 4.4.1.1
   H2O + L-cystathionine => 2-oxobutanoate + ammonium + L-cysteine  (cytoplasm)
   Genes: CYS3

33. O-succinylhomoserine lyase (L-cysteine) (SHSL1), EC 4.4.1.1
   L-cysteine + O-succinyl-L-homoserine <=> H+ + L-cystathionine + succinate  (cytoplasm)
   Genes: HSU1 or YML082W or CYS3

34. L-serine deaminase (SERD_L), EC 4.3.1.17, 4.3.1.19
   L-serine => ammonium + pyruvate  (cytoplasm)
   Genes: CHA1

35. tryptophan synthase (indoleglycerol phosphate) (TRPS1), EC 4.2.1.20
   1-C-(indol-3-yl)glycerol 3-phosphate + L-serine => glyceraldehyde 3-phosphate + H2O + L-tryptophan  (cytoplasm)
   Genes: TRP5

36. phosphoglycerate mutase (PGM), EC 5.4.2.11
   3-phosphonato-D-glycerate(3-) <=> 2-phospho-D-glyceric acid  (cytoplasm)
   Genes: YOR283W or GPM1

37. pyruvate dehydrogenase (PDHm), EC 1.2.4.1, 1.8.1.4, 2.3.1.12
   CoA + NAD + pyruvate => acetyl-CoA + CO2 + NADH  (mitochondrion)
   Genes: PDB1 and PDA1 and LPD1 and PDX1 and LAT1

38. tetrahydrofolate aminomethyltransferase (THFATm), EC 1.4.4.2, 1.8.1.4, 2.1.2.10
   5,10-methenyl-THF + H2O => 5-formyltetrahydrofolic acid + H+  (mitochondrion)
   Genes: GCV3 and GCV1 and LPD1 and GCV2

39. sedoheptulose bisphosphatase (r_2126), EC 3.1.3.37
   H2O + sedoheptulose 1,7-bisphosphate => phosphate + sedoheptulose 7-phosphate  (cytoplasm)
   Genes: SHB17
   Note: NOTES: model.S(610,855) curated (PR #222)

40. PS synthase (1-16:0, 2-16:1), ER membrane (r_2446), EC 2.7.8.8
   CDP-diacylglycerol (1-16:0, 2-16:1) + L-serine => 2 H+ + CMP + phosphatidyl-L-serine (1-16:0, 2-16:1)  (endoplasmic reticulum membrane)
   Genes: CHO1
   Note: NOTES: model.S(1281,1138) curated (PR #222)

41. PS synthase (1-16:1, 2-16:1), ER membrane (r_2447), EC 2.7.8.8
   CDP-diacylglycerol (1-16:1, 2-16:1) + L-serine => 2 H+ + CMP + phosphatidyl-L-serine (1-16:1, 2-16:1)  (endoplasmic reticulum membrane)
   Genes: CHO1
   Note: NOTES: model.S(1281,1139) curated (PR #222)

42. PS synthase (1-18:0, 2-16:1), ER membrane (r_2448), EC 2.7.8.8
   CDP-diacylglycerol (1-18:0, 2-16:1) + L-serine => 2 H+ + CMP + phosphatidyl-L-serine (1-18:0, 2-16:1)  (endoplasmic reticulum membrane)
   Genes: CHO1
   Note: NOTES: model.S(1281,1140) curated (PR #222)

43. PS synthase (1-18:1, 2-16:1), ER membrane (r_2449), EC 2.7.8.8
   CDP-diacylglycerol (1-18:1, 2-16:1) + L-serine => 2 H+ + CMP + phosphatidyl-L-serine (1-18:1, 2-16:1)  (endoplasmic reticulum membrane)
   Genes: CHO1
   Note: NOTES: model.S(1281,1141) curated (PR #222)

44. PS synthase (1-16:0, 2-18:1), ER membrane (r_2450), EC 2.7.8.8
   CDP-diacylglycerol (1-16:0, 2-18:1) + L-serine => 2 H+ + CMP + phosphatidyl-L-serine (1-16:0, 2-18:1)  (endoplasmic reticulum membrane)
   Genes: CHO1
   Note: NOTES: model.S(1281,1142) curated (PR #222)

45. PS synthase (1-16:1, 2-18:1), ER membrane (r_2451), EC 2.7.8.8
   CDP-diacylglycerol (1-16:1, 2-18:1) + L-serine => 2 H+ + CMP + phosphatidyl-L-serine (1-16:1, 2-18:1)  (endoplasmic reticulum membrane)
   Genes: CHO1
   Note: NOTES: model.S(1281,1143) curated (PR #222)

46. PS synthase (1-18:0, 2-18:1), ER membrane (r_2452), EC 2.7.8.8
   CDP-diacylglycerol (1-18:0, 2-18:1) + L-serine => 2 H+ + CMP + phosphatidyl-L-serine (1-18:0, 2-18:1)  (endoplasmic reticulum membrane)
   Genes: CHO1
   Note: NOTES: model.S(1281,1144) curated (PR #222)

47. PS synthase (1-18:1, 2-18:1), ER membrane (r_2453), EC 2.7.8.8
   CDP-diacylglycerol (1-18:1, 2-18:1) + L-serine => 2 H+ + CMP + phosphatidyl-L-serine (1-18:1, 2-18:1)  (endoplasmic reticulum membrane)
   Genes: CHO1
   Note: NOTES: model.S(1281,1145) curated (PR #222)